# Cardiolipin Biosynthesis CL(i-14:0/16:0/18:2(9Z,11Z)/18:2(9Z,11Z)) (SMP0235696, PW237441)

Organism: Homo sapiens
Category: Metabolite Pathway / Metabolic

## Summary
Cardiolipin (CL) is an important component of the inner mitochondrial membrane where it constitutes about 20% of the total lipid composition. It is essential for the optimal function of numerous enzymes that are involved in mitochondrial energy metabolism (Wikipedia). Cardiolipin biosynthesis occurs mainly in the mitochondria, but there also exists an alternative synthesis route for CDP-diacylglycerol that takes place in the endoplasmic reticulum. This second route may supplement this pathway. All membrane-localized enzymes are coloured dark green in the image. First, dihydroxyacetone phosphate (or glycerone phosphate) from glycolysis is used by the cytosolic enzyme glycerol-3-phosphate dehydrogenase [NAD(+)] to synthesize sn-glycerol 3-phosphate. Second, the mitochondrial outer membrane enzyme glycerol-3-phosphate acyltransferase esterifies an acyl-group to the sn-1 position of sn-glycerol 3-phosphate to form 1-acyl-sn-glycerol 3-phosphate (lysophosphatidic acid or LPA). Third, the enzyme 1-acyl-sn-glycerol-3-phosphate acyltransferase converts LPA into phosphatidic acid (PA or 1,2-diacyl-sn-glycerol 3-phosphate) by esterifying an acyl-group to the sn-2 position of the glycerol backbone. PA is then transferred to the inner mitochondrial membrane to continue cardiolipin synthesis. Fourth, magnesium-dependent phosphatidate cytidylyltransferase catalyzes the conversion of PA into CDP-diacylglycerol. Fifth, CDP-diacylglycerol--glycerol-3-phosphate 3-phosphatidyltransferase synthesizes phosphatidylglycerophosphate (PGP). Sixth, phosphatidylglycerophosphatase and protein-tyrosine phosphatase dephosphorylates PGP to form phosphatidylglycerol (PG). Last, cardiolipin synthase catalyzes the synthesis of cardiolipin by transferring a phosphatidyl group from a second CDP-diacylglycerol to PG. It requires a divalent metal cation cofactor.

## Proteins
Glycerol-3-phosphate dehydrogenase [NAD(+)], cytoplasmic (GPD1, P21695); 1-Acyl-sn-glycerol-3-phosphate acyltransferase epsilon (AGPAT5, Q9NUQ2); Phosphatidate cytidylyltransferase 2 (CDS2, O95674); CDP-diacylglycerol--glycerol-3-phosphate 3-phosphatidyltransferase, mitochondrial (PGS1, Q32NB8); Phosphatidylglycerophosphatase and protein-tyrosine phosphatase 1 (PTPMT1, Q8WUK0); Cardiolipin synthase (CRLS1, Q9UJA2); Glycerol-3-phosphate acyltransferase

## Genes in the diagram
GPAM

## Metabolites
CDP-DG(18:2(9Z,11Z)/18:2(9Z,11Z)); Coenzyme A; Cytidine monophosphate; Cytidine triphosphate; Dihydroxyacetone phosphate; Glycerol 3-phosphate; Hydrogen Ion; Isotetradecanoyl-CoA; LysoPA(i-14:0/0:0); NAD; NADH; PG(16:0/16:0); Phosphate; Pyrophosphate; Water

## Reactions among these elements
1. Dihydroxyacetone phosphate + NADH => Glycerol 3-phosphate + NAD; enzyme: Glycerol-3-phosphate dehydrogenase [NAD(+)], cytoplasmic (GPD1)
2. Isotetradecanoyl-CoA + Glycerol 3-phosphate => Coenzyme A + LysoPA(i-14:0/0:0); enzyme: Glycerol-3-phosphate acyltransferase (GPAM)

## References
PMID 16678169, PMID 21173190, PMID 22409430, PMID 16460752, PMID 24549054, PMID 7772607, PMID 14702039, PMID 17974005